One subsystem of Path2Models BMID000000141119, a genome-scale metabolic model of Geobacillus sp. (strain Y412MC52): 4 reactions and 4 genes.
The model assigns no subsystems; reactions are grouped by the KEGG pathway of their KEGG reaction, so a group may be only a fragment of its pathway. Arrows are two-way because the pipeline did not curate directions.

1. L-methionine:2-oxo-acid aminotransferase, EC 2.6.1.-, 2.6.1.88
   4-methylthio-2-oxobutanoate + an L-amino acid <=> a 2-oxocarboxylate + L-methionine zwitterion  (intracellular)
   Genes: MetaCyc_GH52_3144_MONOMER

2. L-Valine:2-oxoglutarate aminotransferase, EC 2.6.1.42, 2.6.1.6
   3-methyl-2-oxobutanoate + L-glutamate <=> L-valine zwitterion + 2-oxoglutarate  (intracellular)
   Genes: GYMC52_2699 or GYMC52_2403 or MetaCyc_GH52_2793_MONOMER

3. L-Isoleucine:2-oxoglutarate aminotransferase, EC 2.6.1.42, 2.6.1.67
   2-oxoglutarate + L-isoleucine zwitterion <=> (S)-3-methyl-2-oxovalerate + L-glutamate  (intracellular)
   Genes: GYMC52_2699 or GYMC52_2403 or MetaCyc_GH52_2793_MONOMER

4. L-Leucine:2-oxoglutarate aminotransferase, EC 2.6.1.42, 2.6.1.6, 2.6.1.67
   4-methyl-2-oxopentanoate + L-glutamate <=> L-leucine zwitterion + 2-oxoglutarate  (intracellular)
   Genes: GYMC52_2699 or GYMC52_2403 or MetaCyc_GH52_2793_MONOMER

Subsystem: Glucosinolate biosynthesis